Respiration in Moraxella catarrhalis 103P14B1
Subsystem of AGORA2 Moraxella catarrhalis 103P14B1, a genome-scale metabolic model of Moraxella catarrhalis 103P14B1, version 2.01. It holds 14 reactions and 10 genes.
Reactions are grouped by the subsystem they have in other AGORA2 strains.

1. ATP synthase (four protons for one ATP), periplasmatic
   ADP [cytoplasm] + 4 H+ [periplasm] + phosphate [cytoplasm] => ATP [cytoplasm] + H2O [cytoplasm] + 3 H+ [cytoplasm]

2. cytochrome-c oxidase (2 protons), EC 1.9.3.1
   2 Ferrocytochrome C + 2 H+ + 0.5 O2 => 2 Ferricytochrome c + H2O  (cytoplasm)
   Genes: E9K_RS06575 or E9K_RS06570 or E9K_RS06565 or E9K_RS06560

3. Cytochrome oxidase, proton pump (Menaquinol), periplasmatic
   4 H+ [cytoplasm] + Menaquinol 8 [cytoplasm] + 0.5 O2 [cytoplasm] => H2O [cytoplasm] + 4 H+ [periplasm] + Menaquinone 8 [cytoplasm]

4. cytochrome oxidase bd (menaquinol-8: 2 protons), periplasmatic
   2 H+ [cytoplasm] + Menaquinol 8 [cytoplasm] + 0.5 O2 [cytoplasm] => H2O [cytoplasm] + 2 H+ [periplasm] + Menaquinone 8 [cytoplasm]

5. cytochrome oxidase bd (ubiquinol-8: 2 protons), periplasmatic
   2 H+ [cytoplasm] + 0.5 O2 [cytoplasm] + Ubiquinol-8 [cytoplasm] => H2O [cytoplasm] + 2 H+ [periplasm] + Ubiquinone-8 [cytoplasm]

6. flavin reductase (NAD), EC 1.5.1.36, 1.5.1.41
   H+ + NADH + Riboflavin => NAD+ + Reduced riboflavin  (cytoplasm)
   Genes: E9K_RS04925

7. ferredoxin oxidoreductase, EC 1.18.1.2
   Reduced ferredoxin + NADP+ <=> Oxidized ferredoxin + H+ + NADPH  (cytoplasm)
   Genes: DQN50_RS02235 or E9K_RS00770 or WP_003656520.1 or E9K_RS06025

8. hydrogenase (ubiquinone-8: 2 protons), periplasmatic
   Hydrogen [cytoplasm] + 2 H+ [cytoplasm] + Ubiquinone-8 [cytoplasm] => 2 H+ [periplasm] + Ubiquinol-8 [cytoplasm]

9. NADH dehydrogenase (ubiquinone-8 & 3.5 protons), periplasmatic
   4.5 H+ [cytoplasm] + NADH [cytoplasm] + Ubiquinone-8 [cytoplasm] => 3.5 H+ [periplasm] + NAD+ [cytoplasm] + Ubiquinol-8 [cytoplasm]

10. NO-forming nitrite reductase, copper containing (Menaquinol), periplasmatic
   2 H+ [periplasm] + Menaquinol 8 [cytoplasm] + 2 Nitrite [periplasm] => 2 H2O [periplasm] + Menaquinone 8 [cytoplasm] + 2 Nitric oxide [periplasm]

11. NO-forming nitrite reductase, copper containing (Ubiquinol), periplasmatic
   2 H+ [periplasm] + 2 Nitrite [periplasm] + Ubiquinol-8 [cytoplasm] => 2 H2O [periplasm] + 2 Nitric oxide [periplasm] + Ubiquinone-8 [cytoplasm]

12. Nitrate reductase (Ubiquinol-8), periplasmatic
   2 H+ [cytoplasm] + Nitrate [cytoplasm] + Ubiquinol-8 [cytoplasm] => H2O [cytoplasm] + 2 H+ [periplasm] + Nitrite [cytoplasm] + Ubiquinone-8 [cytoplasm]

13. Nitrate reductase (Menaquinol-8), periplasmatic
   2 H+ [cytoplasm] + Menaquinol 8 [cytoplasm] + Nitrate [cytoplasm] => H2O [cytoplasm] + 2 H+ [periplasm] + Menaquinone 8 [cytoplasm] + Nitrite [cytoplasm]

14. sn-glycerol 3-phosphate:quinone oxidoreductase
   Glycerol 3-phosphate + Chinone <=> Dihydroxyacetone phosphate + Hydroquinone  (cytoplasm)
   Genes: WP_003658343.1

Genes: E9K_RS06575, E9K_RS06570, E9K_RS06565, E9K_RS06560, E9K_RS04925, DQN50_RS02235, E9K_RS00770, WP_003656520.1, E9K_RS06025, WP_003658343.1